Path2Models BMID000000141166: Biotin metabolism
Organism: Helicobacter pylori (strain SJM180)
17 reactions and 13 genes.
The model assigns no subsystems; reactions are grouped by the KEGG pathway of their KEGG reaction, so a group may be only a fragment of its pathway. Arrows are two-way because the pipeline did not curate directions.

- H(+) + AMP + Holo-[carboxylase] ⇌ biotinyl-5'-AMP + Apo-[carboxylase] in the intracellular. Biotinyl-5'-AMP:apo-[carboxylase] ligase (AMP-forming) (EC 6.3.4.10, 6.3.4.11, 6.3.4.15, 6.3.4.9), encoded by HPSJM_05650.
- H(+) + ATP + biotin ⇌ diphosphate(3-) + biotinyl-5'-AMP in the intracellular. biotin:CoA ligase (AMP-forming) (EC 6.2.1.11, 6.3.4.10, 6.3.4.11, 6.3.4.15, 6.3.4.9), encoded by HPSJM_05650.
- diphosphate(3-) + AMP + pimeloyl-CoA(5-) ⇌ CoA + pimelate(2-) + ATP in the intracellular. 6-Carboxyhyxanoate:CoA ligase (AMP-forming) (EC 6.2.1.14), encoded by MetaCyc_GH29_598_MONOMER.
- 3 H(+) + dethiobiotin(1-) + ADP + phosphate ⇌ 7,8-diaminononanoate cation + CO(2) + ATP in the intracellular. 7,8-Diaminononanoate:carbon-dioxide cyclo-ligase (EC 6.3.3.3), encoded by HPSJM_00165 or MetaCyc_GH29_38_MONOMER.
- H(+) + L-alanine zwitterion + pimeloyl-CoA(5-) ⇌ 8-amino-7-oxononanoic acid zwitterion + CoA + CO(2) in the intracellular. 6-Carboxyhexanoyl-CoA:L-alanine C-carboxyhexanoyltransferase (decarboxylating) (EC 2.3.1.47), encoded by HPSJM_03030 or MetaCyc_GH29_598_MONOMER.
- 8-amino-7-oxononanoic acid zwitterion + S-adenosyl-L-methionine ⇌ 7,8-diaminononanoate cation + S-adenosyl-4-methylthio-2-oxobutanoate in the intracellular. S-Adenosyl-L-methionine:8-amino-7-oxononanoate aminotransferase (EC 2.6.1.62), encoded by HPSJM_04985 or MetaCyc_GH29_978_MONOMER.
- 8-amino-7-oxononanoic acid zwitterion + CO(2) + holo-[acyl-carrier protein] ⇌ Pimelyl-[acyl-carrier protein] + L-alanine zwitterion in the intracellular. RXN-11484.c (EC 2.3.1.47), encoded by HPSJM_03030.
- CO(2) + holo-[acyl-carrier protein] + 3-Ketopimeloyl-[acp] methyl ester ⇌ carboxyacetyl-[acyl-carrier protein] + Glutaryl-[acp] methyl ester in the intracellular. glutaryl-[acp]-methyl-ester:malonyl-[acyl-carrier protein] C-acyltransferase (decarboxylating) (EC 2.3.1.179, 2.3.1.41), encoded by HPSJM_02830.
- H(+) + NADPH + Enoylglutaryl-[acp] methyl ester ⇌ NADP(+) + Glutaryl-[acp] methyl ester in the intracellular. glutaryl-[acp]-methyl-ester:NADP+ oxidoreductase (EC 1.3.1.10), encoded by HPSJM_01060.
- H(+) + NADPH + 3-Ketoglutaryl-[acp] methyl ester ⇌ NADP(+) + 3-Hydroxyglutaryl-[acp] methyl ester in the intracellular. 3-hydroxyglutaryl-[acp]-methyl-ester:NADP+ oxidoreductase (EC 1.1.1.100), encoded by HPSJM_02840.
- H2O + Enoylglutaryl-[acp] methyl ester ⇌ 3-Hydroxyglutaryl-[acp] methyl ester in the intracellular. 3-hydroxyglutaryl-[acp]-methyl-ester hydro-lyase (EC 4.2.1.59), encoded by HPSJM_07065.
- H(+) + NADPH + 3-Ketopimeloyl-[acp] methyl ester ⇌ NADP(+) + 3-Hydroxypimeloyl-[acp] methyl ester in the intracellular. 3-hydroxypimeloyl-[acp]-methyl-ester:NADP+ oxidoreductase (EC 1.1.1.100), encoded by HPSJM_02840.
- H2O + Enoylpimeloyl-[acp] methyl ester ⇌ 3-Hydroxypimeloyl-[acp] methyl ester in the intracellular. 3-hydroxypimeloyl-[acp]-methyl-ester hydro-lyase (EC 4.2.1.59), encoded by HPSJM_07065.
- H(+) + NADPH + Enoylpimeloyl-[acp] methyl ester ⇌ Pimelyl-[acyl-carrier protein] methyl ester + NADP(+) in the intracellular. pimelyl-[acyl-carrier protein]-methyl-ester:NADP+ oxidoreductase (EC 1.3.1.10), encoded by HPSJM_01060.
- H(+) + S-adenosyl-L-homocysteine + Malonyl-[acp] methyl ester ⇌ S-adenosyl-L-methionine + carboxyacetyl-[acyl-carrier protein] in the intracellular. S-adenosyl-L-methionine:malonyl-CoA O-methyltransferase (EC 2.1.1.197), encoded by HPSJM_06270.
- 2 H(+) + dethiobiotin(1-) + 2 S-adenosyl-L-methionine + 2 e(-) + a sulfur acceptor ⇌ biotin + 2 5'-deoxyadenosine + 2 L-methionine zwitterion in the intracellular. dethiobiotin:sulfur sulfurtransferase (EC 2.8.1.6), encoded by HPSJM_07110.
- CO(2) + holo-[acyl-carrier protein] + 3-Ketoglutaryl-[acp] methyl ester ⇌ carboxyacetyl-[acyl-carrier protein] + Malonyl-[acp] methyl ester in the intracellular. malonyl-[acyl-carrier protein]-methyl-ester:malonyl-[acyl-carrier protein] C-acyltransferase (EC 2.3.1.179, 2.3.1.41), encoded by HPSJM_02830.

Genes: HPSJM_05650, HPSJM_07110, HPSJM_00165, MetaCyc_GH29_38_MONOMER, HPSJM_04985, MetaCyc_GH29_978_MONOMER, HPSJM_03030, MetaCyc_GH29_598_MONOMER, HPSJM_06270, HPSJM_02840, HPSJM_07065, HPSJM_01060, HPSJM_02830